Cardiolipin Biosynthesis CL(12:0/15:0/15:0/18:1(11Z)) (PW006804)

Organism: Saccharomyces cerevisiae S288C
Source: YMDB

Proteins
Probable 1-acyl-sn-glycerol-3-phosphate acyltransferase (SLC1, YDL052C, P33333); Glycerol-3-phosphate O-acyltransferase 1 (GPT1, YBL011W, P32784); Glycerol-3-phosphate O-acyltransferase 2 (GPT2, YKR067W, P36148); Lysophospholipid acyltransferase (ALE1, YOR175C, Q08548); CDP-diacylglycerol--glycerol-3-phosphate 3-phosphatidyltransferase (PGS1, YCL004W, P25578); Phosphatidate cytidylyltransferase (CDS1, YBR029C, P38221); Cardiolipin synthase (CRD1, YDL142C, Q07560); Lipase 5 (TGL5, YOR081C, Q12043); Lipase 4 (TGL4, YKR089C, P36165); Phosphatidylglycerophosphatase GEP4, mitochondrial (GEP4, YHR100C, P38812); Taz1p (N1NWI7); Cld1p (N1P9W4); Mitochondrial distribution and morphology protein 35 (MDM35, YKL053C-A, O60200); Mitochondrial distribution and morphology protein 10 (MDM10, YAL010C, P18409); Maintenance of mitochondrial morphology protein 1 (MMM1, YLL006W, P41800); Mitochondrial distribution and morphology protein 34 (MDM34, YGL219C, P53083); Phosphatidate cytidylyltransferase, mitochondrial (TAM41, YGR046W, P53230); Protein UPS1, mitochondrial (UPS1, YLR193C, Q05776); Lysophosphatidic acid:oleoyl-CoA acyltransferase 1 (LOA1, YPR139C, Q06508); Mitochondrial distribution and morphology protein 12 (MDM12, YOL009C, Q92328)

Metabolites
Coenzyme A; Glycerol 3-phosphate; Pyrophosphate; LPA(16:0/0:0); Cytidine triphosphate; Palmityl-CoA; Dihydroxyacetone phosphate; Cytidine monophosphate; NADPH; NADP; hexadec-2-enoyl-CoA; palmitoyl-CoA; hydron; water; phosphate; PA(16:0/16:1(9Z)); CL(12:0/15:0/15:0/18:1(11Z)); 1-MLCL(0:0/12:0/15:0/15:0); 2-MLCL(12:0/15:0/15:0/0:0); CDP-DG(12:0/15:0); CDP-DG(15:0/18:1(11Z)); PA(12:0/15:0); PGP(16:0/16:0); PG(16:0/16:0); Glycerone phosphate

Reactions of these enzymes among the pathway's metabolites
1. PA(12:0/15:0) + Hydrogen Ion + Cytidine triphosphate => Pyrophosphate + CDP-DG(12:0/15:0); enzyme: Phosphatidate cytidylyltransferase (CDS1), Phosphatidate cytidylyltransferase, mitochondrial (TAM41)
2. CDP-DG(12:0/15:0) + Glycerol 3-phosphate => PGP(16:0/16:0) + Hydrogen Ion + Cytidine monophosphate; enzyme: CDP-diacylglycerol--glycerol-3-phosphate 3-phosphatidyltransferase (PGS1)
3. PGP(16:0/16:0) + water => phosphate + PG(16:0/16:0); enzyme: Phosphatidylglycerophosphatase GEP4, mitochondrial (GEP4)
4. PG(16:0/16:0) + CDP-DG(15:0/18:1(11Z)) => Cytidine monophosphate + Hydrogen Ion + CL(12:0/15:0/15:0/18:1(11Z)); enzyme: Cardiolipin synthase (CRD1)
5. CL(12:0/15:0/15:0/18:1(11Z)) => 1-MLCL(0:0/12:0/15:0/15:0); enzyme: Cld1p (N1P9W4)
6. 2-MLCL(12:0/15:0/15:0/0:0) => CL(12:0/15:0/15:0/18:1(11Z)); enzyme: Taz1p (N1NWI7)